Sulfur metabolism in Achromobacter
Subsystem of Fig3A_workspace (cristalzucsd/Achromobacter_xylosoxidans), a genome-scale metabolic model of Achromobacter. It holds 6 reactions and 4 genes.
The model file names no subsystems; reactions are grouped by the subsystem or pathway that their identifiers have in BiGG, VMH, KEGG or MetaCyc, so a group may be only a fragment of its pathway.

reaction | equation | compartment | EC | gene rule | PMID
R_APSR: Adenosine 5'-phosphosulfate reductase; | Adenosine 5'-phosphosulfate + Reduced thioredoxin -> AMP + 2 H+ + Sulfite + Oxidized thioredoxin | cytosol | 1.8.4.10 | G_fig_222_273_peg_1590 or (G_fig_222_273_peg_1590 and G_fig_222_273_peg_2061) | -
R_TSULR3e: Thiosulfate Reductase | Oxidized glutathione + Hydrogen sulfide + Sulfite -> 2 Reduced glutathione + Thiosulfate | cytosol | 2.8.1.3 | - | -
R_APSR2: Adenosine 5  phosphosulfate reductase | Adenosine 5'-phosphosulfate + Glutaredoxin (reduced) -> AMP + Glutaredoxin (oxidized) + 2 H+ + Sulfite | cytosol | - | G_fig_222_273_peg_1590 or (G_fig_222_273_peg_1590 and G_fig_222_273_peg_5690) | -
R_FDMO5: FMNH2 dependent monooxygenase  pentanesulfonate | Reduced FMN + O2 + Pentanesulfonate -> FMN C17H19N4O9P + H2O + H+ + Pentanal + Sulfite | cytosol | - | G_fig_222_273_peg_362 | -
R_FDMO7: FMNH2 dependent dimethylsulfone monooxygenase | Dimethyl sulfone + 2 Reduced FMN + 2 O2 -> Formaldehyde + 2 FMN C17H19N4O9P + 2 H2O + 5 H+ + Methanesulfonate | cytosol | - | - | -
R_FDMOtau: FMNH2 dependent monooxygenase | Reduced FMN + O2 + Taurine -> Aminoacetaldehyde + FMN C17H19N4O9P + H2O + H+ + Sulfite | cytosol | - | G_fig_222_273_peg_362 | -

Genes: G_fig_222_273_peg_1590, G_fig_222_273_peg_2061, G_fig_222_273_peg_5690, G_fig_222_273_peg_362